# O-Antigen nucleotide sugar biosynthesis - Anabaena sp. 90
KEGG pathway anb00541
Organism: Anabaena sp. 90 (Prokaryotes > Bacteria > Cyanobacteriota > Anabaena)
The steps and any description are KEGG's general ones. This genome's genes are matched to them by orthology.
Only part of this genome's gene assignments is listed here.
Class: Metabolism > Glycan biosynthesis and metabolism

[dTDP-L-Rha biosynthesis, Glc-1P => dTDP-L-Rha (module M00793, complete in this genome)]
Step 1: D-Glucose 1-phosphate => dTDP-glucose. dTTP + D-Glucose 1-phosphate <=> Diphosphate + dTDP-glucose (R02328, EC 2.7.7.24). Catalysed by glucose-1-phosphate thymidylyltransferase: rmlA (ANA_C12537).
Step 2: dTDP-glucose => dTDP-4-oxo-6-deoxy-D-glucose. dTDP-glucose <=> dTDP-4-oxo-6-deoxy-D-glucose + H2O (R06513, EC 4.2.1.46). Catalysed by dTDP-glucose 4,6-dehydratase: ANA_C13178.
Step 3: dTDP-4-oxo-6-deoxy-D-glucose <=> dTDP-4-dehydro-beta-L-rhamnose (R06514, EC 5.1.3.13). Catalysed by dTDP-4-dehydrorhamnose 3,5-epimerase: rmlC (ANA_C10029), ANA_C12539.
Step 4: dTDP-4-dehydro-beta-L-rhamnose => dTDP-L-rhamnose. dTDP-L-rhamnose + NADP+ <=> dTDP-4-dehydro-beta-L-rhamnose + NADPH + H+ (R02777, EC 1.1.1.133). Catalysed by dTDP-4-dehydrorhamnose reductase: rfbD (ANA_C12488), ANA_C12538, rmlD (ANA_C13413).

[GDP-D-Rha4N biosynthesis, Fru-6P => GDP-D-Rha4N (module M01006, complete in this genome)]
Step 1: D-Fructose 6-phosphate => D-Mannose 6-phosphate. D-Mannose 6-phosphate <=> D-Fructose 6-phosphate (R00772, EC 5.3.1.8). Catalysed by mannose-6-phosphate isomerase: ANA_C10132.
Step 2: D-Mannose 6-phosphate <=> D-Mannose 1-phosphate (R01818, EC 5.4.2.8). Catalysed by mannose-1-phosphate guanylyltransferase / phosphomannomutase: ANA_C12017.
Step 3: D-Mannose 1-phosphate <=> GDP-mannose. GTP + D-Mannose 1-phosphate <=> Diphosphate + GDP-mannose (R00885, EC 2.7.7.13). Catalysed by mannose-1-phosphate guanylyltransferase: ANA_C12227; mannose-1-phosphate guanylyltransferase: ANA_C10234; mannose-1-phosphate guanylyltransferase / phosphomannomutase: ANA_C12017.
Step 4: GDP-mannose => GDP-4-dehydro-6-deoxy-D-mannose. GDP-mannose <=> GDP-4-dehydro-6-deoxy-D-mannose + H2O (R00888, EC 4.2.1.47). Catalysed by GDPmannose 4,6-dehydratase: gmd (ANA_C10814), gmd (ANA_C12615).
Step 5: GDP-4-dehydro-6-deoxy-D-mannose => GDP-4-amino-4,6-dideoxy-alpha-D-mannose. GDP-4-amino-4,6-dideoxy-alpha-D-mannose + 2-Oxoglutarate <=> GDP-4-dehydro-6-deoxy-D-mannose + L-Glutamate (R10460, EC 2.6.1.102). Catalysed by perosamine synthetase: ANA_C12624.

[UDP-L-FucNAc biosynthesis, UDP-GlcNAc => UDP-L-FucNAc (module M00923, partly present)]
Step 1: UDP-N-acetyl-alpha-D-glucosamine => UDP-2-acetamido-2,6-dideoxy-beta-L-arabino-hexos-4-ulose. UDP-N-acetyl-alpha-D-glucosamine <=> UDP-2-acetamido-2,6-dideoxy-beta-L-arabino-hexos-4-ulose + H2O (R09697, EC 4.2.1.115). Catalysed by UDP-N-acetylglucosamine 4,6-dehydratase: capD (ANA_C12487).
Step 2: UDP-2-acetamido-2,6-dideoxy-beta-L-arabino-hexos-4-ulose => UDP-2-acetamido-2,6-dideoxy-beta-L-lyxo-4-hexulose. Reaction R12553.
Step 3: UDP-2-acetamido-2,6-dideoxy-beta-L-lyxo-4-hexulose => UDP-2-acetamido-2,6-dideoxy-beta-L-talose. Reaction R12552.
Step 4: UDP-2-acetamido-2,6-dideoxy-beta-L-talose <=> UDP-N-acetyl-beta-L-fucosamine (R10676, EC 5.1.3.28). Catalysed by UDP-N-acetyl-L-fucosamine synthase: wecB (ANA_C12486).

[GDP-DDmanHep biosynthesis, sedoheptulose-7P => GDP-DDmanHep (module M01028, partly present)]
Step 1: Sedoheptulose 7-phosphate <=> D-glycero-alpha-D-manno-Heptose 7-phosphate (R09769, EC 5.3.1.28). Catalysed by D-sedoheptulose 7-phosphate isomerase: ANA_C10158.
Step 2: D-glycero-alpha-D-manno-Heptose 7-phosphate => D-glycero-alpha-D-manno-Heptose 1,7-bisphosphate. Reaction R09770.
Step 3: D-glycero-alpha-D-manno-Heptose 1,7-bisphosphate => D-glycero-alpha-D-manno-Heptose 1-phosphate. D-glycero-alpha-D-manno-Heptose 1,7-bisphosphate + H2O <=> D-glycero-alpha-D-manno-Heptose 1-phosphate + Orthophosphate (R09771, EC 3.1.3.83). Catalysed by D-glycero-D-manno-heptose 1,7-bisphosphate phosphatase: gmhB (ANA_C10151).
Step 4: D-glycero-alpha-D-manno-Heptose 1-phosphate => GDP-D-glycero-alpha-D-manno-heptose. Reaction R09772.

[Further reactions]
* UDP-glucose => UDP-glucuronate. UDP-glucose + H2O + 2 NAD+ <=> UDP-glucuronate + 2 NADH + 2 H+ (R00286, EC 1.1.1.22). Catalysed by UDPglucose 6-dehydrogenase: ANA_C13298.
* Sedoheptulose 7-phosphate <=> D-glycero-beta-D-manno-Heptose 7-phosphate (R05645, EC 5.3.1.28). Catalysed by D-sedoheptulose 7-phosphate isomerase: ANA_C10158.
* D-glycero-beta-D-manno-Heptose 1,7-bisphosphate => D-glycero-beta-D-manno-Heptose 1-phosphate. D-glycero-beta-D-manno-Heptose 1,7-bisphosphate + H2O <=> D-glycero-beta-D-manno-Heptose 1-phosphate + Orthophosphate (R05647, EC 3.1.3.82). Catalysed by D-glycero-D-manno-heptose 1,7-bisphosphate phosphatase: gmhB.
* D-Glucose 1-phosphate <=> CDP-glucose. CTP + D-Glucose 1-phosphate <=> Diphosphate + CDP-glucose (R00956, EC 2.7.7.33). Catalysed by glucose-1-phosphate cytidylyltransferase: ANA_C10023.
* CDP-3,6-dideoxy-D-glucose <=> CDP-3,6-dideoxy-D-mannose (R04266, EC 5.1.3.10). Catalysed by CDP-paratose 2-epimerase: ANA_C13063.
* GDP-4-dehydro-6-deoxy-D-mannose => GDP-L-fucose. GDP-L-fucose + NADP+ <=> GDP-4-dehydro-6-deoxy-D-mannose + NADPH + H+ (R05692, EC 1.1.1.271). Catalysed by GDP-L-fucose synthase: wcaG (ANA_C10815).
* UDP-N-acetyl-alpha-D-glucosamine <=> UDP-N-acetyl-D-mannosamine (R00420, EC 5.1.3.14). Catalysed by UDP-N-acetylglucosamine 2-epimerase (non-hydrolysing): wecB, wecB (ANA_C20261).
* N-Acetyl-alpha-D-glucosamine 1-phosphate => UDP-N-acetyl-alpha-D-glucosamine. UTP + N-Acetyl-alpha-D-glucosamine 1-phosphate <=> Diphosphate + UDP-N-acetyl-alpha-D-glucosamine (R00416, EC 2.7.7.23). Catalysed by bifunctional UDP-N-acetylglucosamine pyrophosphorylase / glucosamine-1-phosphate N-acetyltransferase: glmU (ANA_C11779).

[Modules complete in this genome]
* dTDP-L-Rha biosynthesis, Glc-1P => dTDP-L-Rha (M00793)
* GDP-L-Fuc biosynthesis, GDP-Man => GDP-L-Fuc (M01016)
* GDP-D-Rha4N biosynthesis, Fru-6P => GDP-D-Rha4N (M01006)
